L-aspartate degradation III (anaerobic) in an organism or community that the file does not name
Subsystem of bsubtilis (hollowjellyfish0405/GEM-Analysis-gapseq-AlphaGEM-Zebrafish), a genome-scale metabolic model of an organism or community that the file does not name. It holds 4 reactions and 3 genes.

1. L-Glutamate:ammonia ligase (ADP-forming), EC 6.3.1.2
   NH3 + ATP + L-Glutamate → Phosphate + H+ + ADP + L-Glutamine  (cytosol)
   Genes: sp_P12425_P12425

2. L-Aspartate ammonia-lyase, EC 4.3.1.1
   L-Aspartate → NH3 + Fumarate  (cytosol)
   Genes: sp_P07343_P07343 or sp_P26899_P26899

3. glutamine synthetase, putative, EC 6.3.1.2
   NH3 + ATP + Undecaprenyl-diphospho-N-acetylmuramoyl-(N-acetylglucosamine)-L-alanyl-D-glutamyl-L-lysyl-D-alanyl-D-alanine → Phosphate + H+ + ADP + Undecaprenyl-diphospho-N-acetylmuramoyl-(N-acetylglucosamine)-L-alanyl-D-glutaminyl-L-lysyl-D-alanyl-D-alanine  (cytosol)
   Genes: sp_P12425_P12425

4. glutamine synthetase, putative, EC 6.3.1.2
   NH3 + ATP + Undecaprenyl-diphospho-N-acetylmuramoyl--N-acetylglucosamine-L-ala-D-glu-meso-2-6-diaminopimeloyl-D-ala-D-ala → Phosphate + H+ + ADP + Undecaprenyl-diphospho-N-acetylmuramoyl-(N-acetylglucosamine)-L-alanyl-D-glutaminyl-meso-2,6-diaminopimeloyl-D-alanyl-D-alanine  (cytosol)
   Genes: sp_P12425_P12425